Phosphatidylethanolamine Biosynthesis PE(24:1(15Z)/20:2(11Z,14Z)) (SMP0131758, PW133426)

Organism: Mus musculus
Category: Metabolite Pathway / Metabolic
Propagated by homology from PW016753

Summary:
Phosphatidylethanolamines (PE) are a class of phospholipids that incorporate a phosphoric acid headgroup into a diacylglycerol backbone. They are the second most abundant phospholipid in eukaryotic cell membranes, and contrary to phosphatidylcholine, it is concentrated with phosphatidylserine in the cell membrane's inner leaflet. In Homo sapiens, there exist two phosphatidylethanolamine biosynthesis pathways. In the visualization, all enzymes that are dark green in colour are membrane-localized. The first pathway synthesizes phosphatidylethanolamine from ethanolamine via the Kennedy pathway. First, the cytosol-localized enzyme choline/ethanolamine kinase catalyzes the conversion of choline into phosphocholine. Second, choline-phosphate cytidylyltransferase, localized to the endoplasmic reticulum membrane, catalyzes the conversion of phosphocholine to CDP-choline. Last, choline/ethanolaminephosphotransferase catalyzes phosphatidylcholine biosynthesis from CDP-choline. It requires either magnesium or manganese ions as cofactors. Phosphatidylethanolamine is also synthesized from phosphatidylserine at the mitochondrial inner membrane by phosphatidylserine decarboxylase. Phosphatidylserine, itself, is synthesized using a base-exchange reaction with phosphatidylcholine. This reaction is catalyzed by phosphatidylserine synthase which is located in the endoplasmic reticulum membrane.

Reactions among these elements:
1. Ethanolamine + Adenosine triphosphate => O-Phosphoethanolamine + Adenosine diphosphate + Hydrogen Ion; enzyme: Choline/ethanolamine kinase (Chka)
2. Cytidine triphosphate + O-Phosphoethanolamine => Pyrophosphate + CDP-ethanolamine; enzyme: Ethanolamine-phosphate cytidylyltransferase (Pcyt2)
3. CDP-ethanolamine + DG(24:1(15Z)/20:2(11Z,14Z)/0:0) => Cytidine monophosphate + PE(24:1(15Z)/20:2(11Z,14Z)); enzyme: Choline/ethanolaminephosphotransferase
4. PC(24:1(15Z)/20:2(11Z,14Z)) + L-Serine => Choline + PS(24:1(15Z)/20:2(11Z,14Z)); enzyme: Phosphatidylserine synthase
5. PS(24:1(15Z)/20:2(11Z,14Z)) => PE(24:1(15Z)/20:2(11Z,14Z)) + Carbon dioxide; enzyme: Phosphatidylserine decarboxylase

Proteins:
Ethanolamine-phosphate cytidylyltransferase (Pcyt2, Q922E4)

Metabolites:
Adenosine diphosphate; Adenosine triphosphate; Carbon dioxide; CDP-ethanolamine; Choline; Cytidine monophosphate; Cytidine triphosphate; DG(24:1(15Z)/20:2(11Z,14Z)/0:0); Ethanolamine; Hydrogen Ion; L-Serine; O-Phosphoethanolamine; PC(24:1(15Z)/20:2(11Z,14Z)); PE(24:1(15Z)/20:2(11Z,14Z)); Phosphatidylcholine; PS(24:1(15Z)/20:2(11Z,14Z)); Pyrophosphate

References:
PMID 9714798, PMID 10706593, PMID 19468303, PMID 15489334, PMID 21183079, PMID 9516423